One subsystem of Path2Models BMID000000142542, a genome-scale metabolic model of Marinobacter hydrocarbonoclasticus ATCC 49840: 3 reactions and 7 genes.
The model assigns no subsystems; reactions are grouped by the KEGG pathway of their KEGG reaction, so a group may be only a fragment of its pathway. Arrows are two-way because the pipeline did not curate directions.

reaction | equation | compartment | EC | gene rule | PMID
Acetyl-CoA:acetyl-CoA C-acetyltransferase | CoA + acetoacetyl-CoA(4-) <=> 2 acetyl-CoA(4-) | intracellular | 2.3.1.16, 2.3.1.9 | MARHY_RS05575 [MARHY1170] or MARHY_RS06135 [MARHY1286] or MARHY_RS11475 [MARHY2410] or MARHY_RS12300 [MARHY2580] or MARHY_RS14810 [MARHY3102] | -
(S)-3-hydroxy-3-methylglutaryl-CoA acetoacetate-lyase (acetyl-CoA-forming) | acetoacetate + acetyl-CoA(4-) <=> (3S)-3-hydroxy-3-methylglutaryl-CoA(5-) | intracellular | 4.1.3.4 | MARHY_RS05535 [MARHY1162] | -
(R)-3-Hydroxybutanoate:NAD+ oxidoreductase | (R)-3-hydroxybutanoate + NAD(+) <=> H(+) + NADH(2-) + acetoacetate | intracellular | 1.1.1.30 | MARHY_RS00370 [MARHY0076] | -

Subsystem: Synthesis and degradation of ketone bodies